AGORA2 Aeromonas veronii AER39: Toluene degradation
Organism: Aeromonas veronii AER39
4 reactions and 5 genes.

reaction | equation | compartment | EC | gene rule | PMID
(3S)-3-Hydroxyacyl-CoA:NAD+ oxidoreductase | (Hydroxymethylphenyl)succinyl-CoA + NAD+ ⇌ Benzoylsuccinyl-CoA + H+ + NADH | cytosol | - | HMPREF1167_RS00410 or HMPREF1167_RS16275 | -
3-Methylbenzaldehyde: NADP+ Oxidoreductase | 3-Methylbenzaldehyde + H2O + NADP+ ⇌ 2 H+ + m-toluate + NADPH | cytosol | - | epd [WP_005335438.1] | -
benzaldehyde:NADP+ oxidoreductase | Benzaldehyde + H2O + NADP+ ⇌ benzoate + 2 H+ + NADPH | cytosol | - | epd [WP_005335438.1] | -
4-Carboxymethyl-4-methylbut-2-en-1,4-olide methylmutase | 4-Methylmuconolactone ⇌ 3-Methylmuconolactone | cytosol | - | WP_005339210.1 or purE [WP_005339704.1] | -

Genes: HMPREF1167_RS00410, HMPREF1167_RS16275, epd, WP_005339210.1, purE